Pathway: Metabolic pathways - Apaloderma vittatum (bar-tailed trogon) (part 2 of 11)
KEGG pathway avit01100
Organism: Apaloderma vittatum (bar-tailed trogon) (Eukaryotes > Animals > Birds > other Telluraves)
The steps and any description are KEGG's general ones. This genome's genes are matched to them by orthology.
Only part of this genome's gene assignments is listed here.

Gluconeogenesis, oxaloacetate => fructose-6P (module M00003, complete in this genome):
1) Oxaloacetate <=> Phosphoenolpyruvate. GTP + Oxaloacetate <=> GDP + Phosphoenolpyruvate + CO2 (R00431, EC 4.1.1.32). Catalysed by phosphoenolpyruvate carboxykinase (GTP): PCK1 (104272148). Alternatively: ITP + Oxaloacetate <=> IDP + Phosphoenolpyruvate + CO2 (R00726, EC 4.1.1.32). Catalysed by phosphoenolpyruvate carboxykinase (GTP): PCK1.
2) Phosphoenolpyruvate <=> 2-Phospho-D-glycerate. Reaction R00658 (ENO1, 104271867, ENO4), as in step 9 of module M00001.
3) 2-Phospho-D-glycerate <=> 3-Phospho-D-glycerate. Reaction R01518 (PGAM1, BPGM), as in step 8 of module M00001.
4) 3-Phospho-D-glycerate <=> 3-Phospho-D-glyceroyl phosphate. Reaction R01512 (PGK1), as in step 7 of module M00001.
5) 3-Phospho-D-glyceroyl phosphate <=> D-Glyceraldehyde 3-phosphate. Reaction R01061 (GAPDH), as in step 6 of module M00001.
6) D-Glyceraldehyde 3-phosphate <=> Glycerone phosphate. Reaction R01015 (TPI1), as in step 5 of module M00001.
7) Glycerone phosphate + D-Glyceraldehyde 3-phosphate <=> D-Fructose 1,6-bisphosphate. Reaction R01068 (ALDOB), as in step 4 of module M00001.
8) D-Fructose 1,6-bisphosphate <=> D-Fructose 6-phosphate. D-Fructose 1,6-bisphosphate + H2O <=> D-Fructose 6-phosphate + Orthophosphate (R00762, EC 3.1.3.11). Catalysed by fructose-1,6-bisphosphatase I: 104268828, 104274597.

Adenine ribonucleotide degradation, AMP => Urate (module M00958, complete in this genome):
1) AMP <=> IMP. AMP + H2O <=> IMP + Ammonia (R00181, EC 3.5.4.6). Catalysed by AMP deaminase: AMPD1 (104276513), AMPD3 (104281011).
2) IMP <=> Inosine. IMP + H2O <=> Inosine + Orthophosphate (R01126, EC 3.1.3.5). Catalysed by 5'-nucleotidase: 104269202, 104273202, NT5C (104275220), 104279551, NT5C2 (104280106), 104280998; 5'-nucleotidase: NT5E (104281082).
3) From the substrate of step 1: AMP <=> Adenosine. AMP + H2O <=> Adenosine + Orthophosphate (R00183, EC 3.1.3.5). Catalysed by 5'-nucleotidase: 104269202, 104273202, NT5C, 104279551, NT5C2, 104280998; 5'-nucleotidase: NT5E.
4) Adenosine <=> Inosine. Adenosine + H2O <=> Inosine + Ammonia (R01560, EC 3.5.4.4). Catalysed by adenosine deaminase: ADA (104281229); purine-nucleoside/S-methyl-5'-thioadenosine phosphorylase / adenosine deaminase: LACC1 (104278144); adenosine deaminase CECR1: ADA2 (104275137).
5) Inosine <=> Hypoxanthine. Inosine + Orthophosphate <=> Hypoxanthine + alpha-D-Ribose 1-phosphate (R01863, EC 2.4.2.1). Catalysed by purine-nucleoside/S-methyl-5'-thioadenosine phosphorylase / adenosine deaminase: LACC1.
6) Hypoxanthine <=> Xanthine. Hypoxanthine + NAD+ + H2O <=> Xanthine + NADH + H+ (R01768, EC 1.17.1.4). Catalysed by xanthine dehydrogenase/oxidase: XDH (104279833). Alternatively: Hypoxanthine + Oxygen + H2O <=> Xanthine + Hydrogen peroxide (R01769, EC 1.17.3.2). Catalysed by xanthine dehydrogenase/oxidase: XDH.
7) Xanthine <=> Urate. Xanthine + NAD+ + H2O <=> Urate + NADH + H+ (R02103, EC 1.17.1.4). Catalysed by xanthine dehydrogenase/oxidase: XDH. Alternatively: Xanthine + H2O + Oxygen <=> Urate + Hydrogen peroxide (R02107, EC 1.17.3.2). Catalysed by xanthine dehydrogenase/oxidase: XDH.

Deoxyribonucleotide biosynthesis, ADP/GDP/CDP/UDP => dATP/dGTP/dCTP/dUTP (module M00053, complete in this genome):
1) ADP <=> dADP. dADP + Thioredoxin disulfide + H2O <=> Thioredoxin + ADP (R02017, EC 1.17.4.1). Catalysed by ribonucleoside-diphosphate reductase subunit M1: RRM1 (104278809); ribonucleoside-diphosphate reductase subunit M2: 104268249, 104275644.
2) dADP <=> dATP. ATP + dADP <=> ADP + dATP (R01137, EC 2.7.4.6). Catalysed by nucleoside-diphosphate kinase: 104267820, 104269092, 104270023, NME7 (104280307).
3) New starting compound: GDP <=> dGDP. dGDP + Thioredoxin disulfide + H2O <=> GDP + Thioredoxin (R02019, EC 1.17.4.1). Catalysed by ribonucleoside-diphosphate reductase subunit M1: RRM1; ribonucleoside-diphosphate reductase subunit M2: 104268249, 104275644.
4) dGDP <=> dGTP. ATP + dGDP <=> ADP + dGTP (R01857, EC 2.7.4.6). Catalysed by nucleoside-diphosphate kinase: 104267820, 104269092, 104270023, NME7.
5) New starting compound: CDP <=> dCDP. dCDP + Thioredoxin disulfide + H2O <=> Thioredoxin + CDP (R02024, EC 1.17.4.1). Catalysed by ribonucleoside-diphosphate reductase subunit M1: RRM1; ribonucleoside-diphosphate reductase subunit M2: 104268249, 104275644.
6) dCDP <=> dCTP. ATP + dCDP <=> ADP + dCTP (R02326, EC 2.7.4.6). Catalysed by nucleoside-diphosphate kinase: 104267820, 104269092, 104270023, NME7.
7) New starting compound: UDP <=> dUDP. dUDP + Thioredoxin disulfide + H2O <=> Thioredoxin + UDP (R02018, EC 1.17.4.1). Catalysed by ribonucleoside-diphosphate reductase subunit M1: RRM1; ribonucleoside-diphosphate reductase subunit M2: 104268249, 104275644.
8) dUDP <=> dUTP. ATP + dUDP <=> ADP + dUTP (R02331, EC 2.7.4.6). Catalysed by nucleoside-diphosphate kinase: 104267820, 104269092, 104270023, NME7.

Glucuronate pathway (uronate pathway) (module M00014, complete in this genome):
1) UDP-glucose <=> UDP-glucuronate. UDP-glucose + H2O + 2 NAD+ <=> UDP-glucuronate + 2 NADH + 2 H+ (R00286, EC 1.1.1.22). Catalysed by UDPglucose 6-dehydrogenase: UGDH (104274295).
2) UDP-glucuronate <=> beta-D-Glucuronoside. UDP-glucuronate + ROH <=> UDP + beta-D-Glucuronoside (R01383, EC 2.4.1.17). Catalysed by glucuronosyltransferase: 104276930, UGT2A1 (104277208), 104278562, 104278565.
3) beta-D-Glucuronoside <=> D-Glucuronate. H2O + beta-D-Glucuronoside <=> D-Glucuronate + Alcohol (R01478, EC 3.2.1.31). Catalysed by klotho: KL (104280985).
4) D-Glucuronate <=> L-Gulonate. L-Gulonate + NADP+ <=> D-Glucuronate + NADPH + H+ (R01481, EC 1.1.1.2). Catalysed by alcohol dehydrogenase (NADP+): AKR1A1 (104280737).
5) L-Gulonate <=> 3-Dehydro-L-gulonate. L-Gulonate + NAD+ <=> 3-Dehydro-L-gulonate + NADH + H+ (R02640, EC 1.1.1.45). Catalysed by L-gulonate 3-dehydrogenase: CRYL1 (104272082).
6) 3-Dehydro-L-gulonate <=> L-Xylulose. Reaction R01905.
7) L-Xylulose <=> Xylitol. Xylitol + NADP+ <=> L-Xylulose + NADPH + H+ (R01904, EC 1.1.1.10). Catalysed by L-xylulose reductase: DCXR (104268765).
8) Xylitol <=> D-Xylulose. Xylitol + NAD+ <=> D-Xylulose + NADH + H+ (R01896, EC 1.1.1.14). Catalysed by L-iditol 2-dehydrogenase: SORD (104275029).
9) D-Xylulose <=> D-Xylulose 5-phosphate. ATP + D-Xylulose <=> ADP + D-Xylulose 5-phosphate (R01639, EC 2.7.1.17). Catalysed by xylulokinase: XYLB (104268180).

beta-Oxidation, peroxisome, VLCFA (module M00861, complete in this genome):
1) (6Z,9Z,12Z,15Z,18Z,21Z)-Tetracosahexaenoyl-CoA => (2E,6Z,9Z,12Z,15Z,18Z,21Z)-Tetracosaheptaenoyl-CoA. (6Z,9Z,12Z,15Z,18Z,21Z)-Tetracosahexaenoyl-CoA + Oxygen <=> (2E,6Z,9Z,12Z,15Z,18Z,21Z)-Tetracosaheptaenoyl-CoA + Hydrogen peroxide (R07934, EC 1.3.3.6). Catalysed by acyl-CoA oxidase: ACOX1.
2) (2E,6Z,9Z,12Z,15Z,18Z,21Z)-Tetracosaheptaenoyl-CoA => (3R,6Z,9Z,12Z,15Z,18Z,21Z)-3-Hydroxytetracosahexaenoyl-CoA. (3R,6Z,9Z,12Z,15Z,18Z,21Z)-3-Hydroxytetracosahexaenoyl-CoA <=> (2E,6Z,9Z,12Z,15Z,18Z,21Z)-Tetracosaheptaenoyl-CoA + H2O (R07935, EC 4.2.1.119). Catalysed by (3R)-3-hydroxyacyl-CoA dehydrogenase / 3a,7a,12a-trihydroxy-5b-cholest-24-enoyl-CoA hydratase / enoyl-CoA hydratase 2: HSD17B4 (104272741).
3) (3R,6Z,9Z,12Z,15Z,18Z,21Z)-3-Hydroxytetracosahexaenoyl-CoA => (6Z,9Z,12Z,15Z,18Z,21Z)-3-Oxotetracosahexaenoyl-CoA. (3R,6Z,9Z,12Z,15Z,18Z,21Z)-3-Hydroxytetracosahexaenoyl-CoA + NAD+ <=> (6Z,9Z,12Z,15Z,18Z,21Z)-3-Oxotetracosahexaenoyl-CoA + NADH + H+ (R07936, EC 1.1.1.-). Catalysed by (3R)-3-hydroxyacyl-CoA dehydrogenase / 3a,7a,12a-trihydroxy-5b-cholest-24-enoyl-CoA hydratase / enoyl-CoA hydratase 2: HSD17B4.
4) (6Z,9Z,12Z,15Z,18Z,21Z)-3-Oxotetracosahexaenoyl-CoA => (4Z,7Z,10Z,13Z,16Z,19Z)-Docosahexaenoyl-CoA. (4Z,7Z,10Z,13Z,16Z,19Z)-Docosahexaenoyl-CoA + Acetyl-CoA <=> CoA + (6Z,9Z,12Z,15Z,18Z,21Z)-3-Oxotetracosahexaenoyl-CoA (R07937, EC 2.3.1.16). Catalysed by acetyl-CoA acyltransferase 1: ACAA1.
5) New starting compound: (6Z,9Z,12Z,15Z,18Z)-Tetracosapentaenoyl-CoA => (2E,6Z,9Z,12Z,15Z,18Z)-Tetracosahexaenoyl-CoA. (6Z,9Z,12Z,15Z,18Z)-Tetracosapentaenoyl-CoA + Oxygen <=> (2E,6Z,9Z,12Z,15Z,18Z)-Tetracosahexaenoyl-CoA + Hydrogen peroxide (R07950, EC 1.3.3.6). Catalysed by acyl-CoA oxidase: ACOX1.
6) (2E,6Z,9Z,12Z,15Z,18Z)-Tetracosahexaenoyl-CoA => (3R,6Z,9Z,12Z,15Z,18Z)-3-Hydroxytetracosapentaenoyl-CoA. (3R,6Z,9Z,12Z,15Z,18Z)-3-Hydroxytetracosapentaenoyl-CoA <=> (2E,6Z,9Z,12Z,15Z,18Z)-Tetracosahexaenoyl-CoA + H2O (R07951, EC 4.2.1.119). Catalysed by (3R)-3-hydroxyacyl-CoA dehydrogenase / 3a,7a,12a-trihydroxy-5b-cholest-24-enoyl-CoA hydratase / enoyl-CoA hydratase 2: HSD17B4.
7) (3R,6Z,9Z,12Z,15Z,18Z)-3-Hydroxytetracosapentaenoyl-CoA => (6Z,9Z,12Z,15Z,18Z)-3-Oxotetracosapentaenoyl-CoA. (3R,6Z,9Z,12Z,15Z,18Z)-3-Hydroxytetracosapentaenoyl-CoA + NAD+ <=> (6Z,9Z,12Z,15Z,18Z)-3-Oxotetracosapentaenoyl-CoA + NADH + H+ (R07952, EC 1.1.1.-). Catalysed by (3R)-3-hydroxyacyl-CoA dehydrogenase / 3a,7a,12a-trihydroxy-5b-cholest-24-enoyl-CoA hydratase / enoyl-CoA hydratase 2: HSD17B4.
8) (6Z,9Z,12Z,15Z,18Z)-3-Oxotetracosapentaenoyl-CoA => (4Z,7Z,10Z,13Z,16Z)-Docosapentaenoyl-CoA. (4Z,7Z,10Z,13Z,16Z)-Docosapentaenoyl-CoA + Acetyl-CoA <=> CoA + (6Z,9Z,12Z,15Z,18Z)-3-Oxotetracosapentaenoyl-CoA (R07953, EC 2.3.1.16). Catalysed by acetyl-CoA acyltransferase 1: ACAA1.

Ubiquinone biosynthesis, eukaryotes, 4-hydroxybenzoate + polyprenyl-PP => ubiquinone (module M00128, complete in this genome):
1) 4-Hydroxybenzoate + all-trans-Polyprenyl diphosphate <=> 4-Hydroxy-3-polyprenylbenzoate. all-trans-Polyprenyl diphosphate + 4-Hydroxybenzoate <=> 4-Hydroxy-3-polyprenylbenzoate + Diphosphate (R05000, EC 2.5.1.39). Catalysed by 4-hydroxybenzoate polyprenyltransferase: COQ2 (104278157).
2) 4-Hydroxy-3-polyprenylbenzoate <=> 3,4-Dihydroxy-5-polyprenylbenzoate. 4-Hydroxy-3-polyprenylbenzoate + 2 Reduced [2Fe-2S] ferredoxin + Oxygen + 2 H+ <=> 3,4-Dihydroxy-5-polyprenylbenzoate + 2 Oxidized [2Fe-2S] ferredoxin + H2O (R08770, EC 1.14.15.45). Catalysed by 4-hydroxy-3-polyprenylbenzoate 5-hydroxylase / 2-methoxy-6-polyprenylphenol 4-hydroxylase: COQ6 (104271844).
3) 3,4-Dihydroxy-5-polyprenylbenzoate <=> 3-Methoxy-4-hydroxy-5-polyprenylbenzoate. 3,4-Dihydroxy-5-polyprenylbenzoate + S-Adenosyl-L-methionine <=> 3-Methoxy-4-hydroxy-5-polyprenylbenzoate + S-Adenosyl-L-homocysteine (R08771, EC 2.1.1.114). Catalysed by polyprenyldihydroxybenzoate methyltransferase / 3-demethylubiquinol 3-O-methyltransferase: COQ3 (104271130).
4) 3-Methoxy-4-hydroxy-5-polyprenylbenzoate <=> 2-Polyprenyl-6-methoxyphenol. 3-Methoxy-4-hydroxy-5-polyprenylbenzoate <=> 2-Polyprenyl-6-methoxyphenol + CO2 (R08772, EC 4.1.1.130). Catalysed by 4-hydroxy-3-methoxy-5-polyprenylbenzoate decarboxylase: COQ4 (104280286).
5) 2-Polyprenyl-6-methoxyphenol <=> 2-Methoxy-6-all-trans-polyprenyl-1,4-benzoquinol. 2-Polyprenyl-6-methoxyphenol + 2 Reduced [2Fe-2S] ferredoxin + Oxygen + 2 H+ <=> 2-Methoxy-6-all-trans-polyprenyl-1,4-benzoquinol + 2 Oxidized [2Fe-2S] ferredoxin + H2O (R13426, EC 1.14.15.46). Catalysed by 4-hydroxy-3-polyprenylbenzoate 5-hydroxylase / 2-methoxy-6-polyprenylphenol 4-hydroxylase: COQ6.
6) 2-Methoxy-6-all-trans-polyprenyl-1,4-benzoquinol <=> 5-Methoxy-2-methyl-3-(all-trans-polyprenyl)benzene-1,4-diol. S-Adenosyl-L-methionine + 2-Methoxy-6-all-trans-polyprenyl-1,4-benzoquinol <=> S-Adenosyl-L-homocysteine + 5-Methoxy-2-methyl-3-(all-trans-polyprenyl)benzene-1,4-diol (R09737, EC 2.1.1.201). Catalysed by 2-methoxy-6-polyprenyl-1,4-benzoquinol methylase: COQ5 (104272211).
7) 5-Methoxy-2-methyl-3-(all-trans-polyprenyl)benzene-1,4-diol => 2-Polyprenyl-3-methyl-6-methoxy-1,4-benzoquinone. Reaction R13456.
8) 2-Polyprenyl-3-methyl-6-methoxy-1,4-benzoquinone <=> 2-Polyprenyl-3-methyl-5-hydroxy-6-methoxy-1,4-benzoquinone. 2-Polyprenyl-3-methyl-6-methoxy-1,4-benzoquinone + NADH + Oxygen <=> 2-Polyprenyl-3-methyl-5-hydroxy-6-methoxy-1,4-benzoquinone + NAD+ + H2O (R13408, EC 1.14.13.253). Catalysed by 3-demethoxyubiquinone 3-hydroxylase (NADH): COQ7 (104268060).
9) 2-Polyprenyl-3-methyl-5-hydroxy-6-methoxy-1,4-benzoquinone <=> Ubiquinone. 2-Polyprenyl-3-methyl-5-hydroxy-6-methoxy-1,4-benzoquinone + S-Adenosyl-L-methionine <=> Ubiquinone + S-Adenosyl-L-homocysteine (R08781, EC 2.1.1.64). Catalysed by polyprenyldihydroxybenzoate methyltransferase / 3-demethylubiquinol 3-O-methyltransferase: COQ3.

Steroid hormone biosynthesis, cholesterol => pregnenolone => progesterone (module M00107, complete in this genome):
1) Cholesterol <=> 20alpha-Hydroxycholesterol. Cholesterol + Oxygen + 2 H+ + 2 Reduced adrenal ferredoxin <=> 20alpha-Hydroxycholesterol + H2O + 2 Oxidized adrenal ferredoxin (R01454, EC 1.14.15.6). Catalysed by cholesterol monooxygenase (side-chain-cleaving): 104273860.
2) 20alpha-Hydroxycholesterol <=> 20alpha,22beta-Dihydroxycholesterol. 20alpha-Hydroxycholesterol + Oxygen + 2 Reduced adrenal ferredoxin + 2 H+ <=> 20alpha,22beta-Dihydroxycholesterol + H2O + 2 Oxidized adrenal ferredoxin (R04854, EC 1.14.15.6). Catalysed by cholesterol monooxygenase (side-chain-cleaving): 104273860.
3) From the substrate of step 1: Cholesterol <=> 22(R)-Hydroxycholesterol. Cholesterol + Oxygen + 2 Reduced adrenal ferredoxin + 2 H+ <=> 22(R)-Hydroxycholesterol + H2O + 2 Oxidized adrenal ferredoxin (R02723, EC 1.14.15.6). Catalysed by cholesterol monooxygenase (side-chain-cleaving): 104273860.
4) 22(R)-Hydroxycholesterol <=> 20alpha,22beta-Dihydroxycholesterol. 22(R)-Hydroxycholesterol + Oxygen + 2 Reduced adrenal ferredoxin + 2 H+ <=> 20alpha,22beta-Dihydroxycholesterol + H2O + 2 Oxidized adrenal ferredoxin (R04855, EC 1.14.15.6). Catalysed by cholesterol monooxygenase (side-chain-cleaving): 104273860.
5) 20alpha,22beta-Dihydroxycholesterol <=> Pregnenolone. 20alpha,22beta-Dihydroxycholesterol + Oxygen + 2 Reduced adrenal ferredoxin + 2 H+ <=> 4-Methylpentanal + Pregnenolone + 2 H2O + 2 Oxidized adrenal ferredoxin (R03933, EC 1.14.15.6). Catalysed by cholesterol monooxygenase (side-chain-cleaving): 104273860.
6) Pregnenolone <=> Progesterone. Pregnenolone + NAD+ <=> Progesterone + NADH + H+ (R02216, EC 1.1.1.145, 5.3.3.1). Catalysed by 3beta-hydroxy-Delta5-steroid dehydrogenase / steroid Delta-isomerase: 104277939.

C19/C18-Steroid hormone biosynthesis, pregnenolone => androstenedione => estrone (module M00110, complete in this genome):
1) Pregnenolone <=> 17alpha-Hydroxypregnenolone. Pregnenolone + [Reduced NADPH---hemoprotein reductase] + Oxygen <=> 17alpha-Hydroxypregnenolone + [Oxidized NADPH---hemoprotein reductase] + H2O (R03783, EC 1.14.14.19). Catalysed by steroid 17alpha-monooxygenase / 17alpha-hydroxyprogesterone deacetylase: 104273742.
2) 17alpha-Hydroxypregnenolone <=> Dehydroepiandrosterone. 17alpha-Hydroxypregnenolone + [Reduced NADPH---hemoprotein reductase] + Oxygen <=> Dehydroepiandrosterone + Acetate + [Oxidized NADPH---hemoprotein reductase] + H2O (R08517, EC 1.14.14.32). Catalysed by steroid 17alpha-monooxygenase / 17alpha-hydroxyprogesterone deacetylase: 104273742.
3) Dehydroepiandrosterone <=> Androstenedione. Dehydroepiandrosterone + NAD+ <=> Androstenedione + NADH + H+ (R01837, EC 1.1.1.145, 5.3.3.1). Catalysed by 3beta-hydroxy-Delta5-steroid dehydrogenase / steroid Delta-isomerase: 104277939.
4) Androstenedione <=> 19-Hydroxyandrost-4-ene-3,17-dione. Androstenedione + [Reduced NADPH---hemoprotein reductase] + Oxygen <=> 19-Hydroxyandrost-4-ene-3,17-dione + [Oxidized NADPH---hemoprotein reductase] + H2O (R01840, EC 1.14.14.14). Catalysed by aromatase: 104280735.
5) 19-Hydroxyandrost-4-ene-3,17-dione <=> 19-Oxoandrost-4-ene-3,17-dione. 19-Hydroxyandrost-4-ene-3,17-dione + [Reduced NADPH---hemoprotein reductase] + Oxygen <=> 19-Oxoandrost-4-ene-3,17-dione + [Oxidized NADPH---hemoprotein reductase] + 2 H2O (R04759, EC 1.14.14.14). Catalysed by aromatase: 104280735.
6) 19-Oxoandrost-4-ene-3,17-dione <=> Estrone. 19-Oxoandrost-4-ene-3,17-dione + Oxygen + [Reduced NADPH---hemoprotein reductase] <=> Estrone + Formate + [Oxidized NADPH---hemoprotein reductase] + H2O (R02351, EC 1.14.14.14). Catalysed by aromatase: 104280735.

Pyrimidine degradation, uracil => beta-alanine, thymine => 3-aminoisobutanoate (module M00046, complete in this genome):
1) Uracil <=> 5,6-Dihydrouracil. 5,6-Dihydrouracil + NADP+ <=> Uracil + NADPH + H+ (R00978, EC 1.3.1.2). Catalysed by dihydropyrimidine dehydrogenase (NADP+): DPYD (104270603).
2) 5,6-Dihydrouracil <=> 3-Ureidopropionate. 5,6-Dihydrouracil + H2O <=> 3-Ureidopropionate (R02269, EC 3.5.2.2). Catalysed by dihydropyrimidinase: DPYS (104268550).
3) 3-Ureidopropionate <=> beta-Alanine. 3-Ureidopropionate + H2O <=> beta-Alanine + CO2 + Ammonia (R00905, EC 3.5.1.6). Catalysed by beta-ureidopropionase: UPB1 (104276153).
4) New starting compound: Thymine <=> (R)-5,6-Dihydrothymine. (R)-5,6-Dihydrothymine + NADP+ <=> Thymine + NADPH + H+ (R01415, EC 1.3.1.2). Catalysed by dihydropyrimidine dehydrogenase (NADP+): DPYD.
5) (R)-5,6-Dihydrothymine <=> (R)-3-Ureidoisobutyrate. (R)-5,6-Dihydrothymine + H2O <=> (R)-3-Ureidoisobutyrate (R03055, EC 3.5.2.2). Catalysed by dihydropyrimidinase: DPYS.
6) (R)-3-Ureidoisobutyrate <=> (R)-3-Amino-2-methylpropanoate. (R)-3-Ureidoisobutyrate + H2O <=> (R)-3-Amino-2-methylpropanoate + CO2 + Ammonia (R04666, EC 3.5.1.6). Catalysed by beta-ureidopropionase: UPB1.

Citrate cycle, second carbon oxidation, 2-oxoglutarate => oxaloacetate (module M00011, complete in this genome):
1) 2-Oxoglutarate + Enzyme N6-(lipoyl)lysine => [Dihydrolipoyllysine-residue succinyltransferase] S-succinyldihydrolipoyllysine. 2-Oxoglutarate + Thiamin diphosphate <=> 3-Carboxy-1-hydroxypropyl-ThPP + CO2 (R00621, EC 1.2.4.2). Catalysed by 2-oxoglutarate dehydrogenase E1 component: OGDHL (104277807). Then: 3-Carboxy-1-hydroxypropyl-ThPP + Enzyme N6-(lipoyl)lysine <=> [Dihydrolipoyllysine-residue succinyltransferase] S-succinyldihydrolipoyllysine + Thiamin diphosphate (R03316, EC 1.2.4.2). Catalysed by 2-oxoglutarate dehydrogenase E1 component: OGDHL. Alternatively: 2-Oxoglutarate + Enzyme N6-(lipoyl)lysine <=> [Dihydrolipoyllysine-residue succinyltransferase] S-succinyldihydrolipoyllysine + CO2 (R01700, EC 1.2.4.2). Catalysed by 2-oxoglutarate dehydrogenase E1 component: OGDHL.
2) [Dihydrolipoyllysine-residue succinyltransferase] S-succinyldihydrolipoyllysine => Succinyl-CoA + Enzyme N6-(dihydrolipoyl)lysine. Succinyl-CoA + Enzyme N6-(dihydrolipoyl)lysine <=> CoA + [Dihydrolipoyllysine-residue succinyltransferase] S-succinyldihydrolipoyllysine (R02570, EC 2.3.1.61). Catalysed by 2-oxoglutarate dehydrogenase E2 component (dihydrolipoamide succinyltransferase): DLST (104274433).
3) Enzyme N6-(dihydrolipoyl)lysine <=> Enzyme N6-(lipoyl)lysine. Enzyme N6-(dihydrolipoyl)lysine + NAD+ <=> Enzyme N6-(lipoyl)lysine + NADH + H+ (R07618, EC 1.8.1.4). Catalysed by dihydrolipoyl dehydrogenase: DLD (104280909).
4) Succinyl-CoA <=> Succinate. GTP + Succinate + CoA <=> GDP + Orthophosphate + Succinyl-CoA (R00432, EC 6.2.1.4). Catalysed by succinyl-CoA synthetase alpha subunit: SUCLG1 (104273527); succinyl-CoA synthetase beta subunit: SUCLG2 (104270768), SUCLA2 (104274315). Alternatively: ITP + Succinate + CoA <=> IDP + Orthophosphate + Succinyl-CoA (R00727, EC 6.2.1.4). Catalysed by succinyl-CoA synthetase alpha subunit: SUCLG1; succinyl-CoA synthetase beta subunit: SUCLG2, SUCLA2.
5) Succinate <=> Fumarate. Quinone + Succinate <=> Hydroquinone + Fumarate (R02164, EC 1.3.5.1). Catalysed by succinate dehydrogenase (ubiquinone) flavoprotein subunit: SDHA (104267889); succinate dehydrogenase (ubiquinone) iron-sulfur subunit: SDHB (104277292); succinate dehydrogenase (ubiquinone) cytochrome b560 subunit: SDHC (104278361); succinate dehydrogenase (ubiquinone) membrane anchor subunit: SDHD (104267315).
6) Fumarate <=> (S)-Malate. (S)-Malate <=> Fumarate + H2O (R01082, EC 4.2.1.2). Catalysed by fumarate hydratase, class II: FH (104275188).
7) (S)-Malate <=> Oxaloacetate. (S)-Malate + NAD+ <=> Oxaloacetate + NADH + H+ (R00342, EC 1.1.1.37). Catalysed by malate dehydrogenase: MDH1 (104277201); malate dehydrogenase: MDH2 (104271961).

Tetrahydrobiopterin biosynthesis, GTP => BH4 (module M00842, complete in this genome):
1) GTP <=> Formamidopyrimidine nucleoside triphosphate. GTP + H2O <=> Formamidopyrimidine nucleoside triphosphate (R00428, EC 3.5.4.16). Catalysed by GTP cyclohydrolase IA: GCH1 (104271217).
2) Formamidopyrimidine nucleoside triphosphate <=> 2,5-Diaminopyrimidine nucleoside triphosphate. Formamidopyrimidine nucleoside triphosphate + H2O <=> 2,5-Diaminopyrimidine nucleoside triphosphate + Formate (R05046, EC 3.5.4.16). Catalysed by GTP cyclohydrolase IA: GCH1.
3) 2,5-Diaminopyrimidine nucleoside triphosphate <=> 2,5-Diamino-6-(5'-triphosphoryl-3',4'-trihydroxy-2'-oxopentyl)-amino-4-oxopyrimidine (R05048, EC 3.5.4.16). Catalysed by GTP cyclohydrolase IA: GCH1.
4) 2,5-Diamino-6-(5'-triphosphoryl-3',4'-trihydroxy-2'-oxopentyl)-amino-4-oxopyrimidine <=> 7,8-Dihydroneopterin 3'-triphosphate. 7,8-Dihydroneopterin 3'-triphosphate + H2O <=> 2,5-Diamino-6-(5'-triphosphoryl-3',4'-trihydroxy-2'-oxopentyl)-amino-4-oxopyrimidine (R04639, EC 3.5.4.16). Catalysed by GTP cyclohydrolase IA: GCH1.
5) 7,8-Dihydroneopterin 3'-triphosphate <=> 6-Pyruvoyltetrahydropterin. 7,8-Dihydroneopterin 3'-triphosphate <=> 6-Pyruvoyltetrahydropterin + Triphosphate (R04286, EC 4.2.3.12). Catalysed by 6-pyruvoyltetrahydropterin/6-carboxytetrahydropterin synthase: PTS (104279545).
6) 6-Pyruvoyltetrahydropterin <=> Tetrahydrobiopterin. Tetrahydrobiopterin + 2 NADP+ <=> 6-Pyruvoyltetrahydropterin + 2 NADPH + 2 H+ (R08208, EC 1.1.1.153). Catalysed by sepiapterin reductase: SPR (104267269).

Pyrimidine deoxyribonucleotide biosynthesis, UDP => dTTP (module M00938, complete in this genome):
1) UDP <=> dUDP. Reaction R02018 (RRM1, 104268249, 104275644), as in step 7 of module M00053.
2) dUDP <=> dUTP. Reaction R02331 (104267820, 104269092, 104270023, NME7), as in step 8 of module M00053.
3) dUTP <=> dUMP. dUTP + H2O <=> dUMP + Diphosphate (R02100, EC 3.6.1.23). Catalysed by dUTP diphosphatase: DUT (104281216).
4) dUMP <=> dTMP. dUMP + 5,10-Methylenetetrahydrofolate <=> Dihydrofolate + dTMP (R02101, EC 2.1.1.45). Catalysed by thymidylate synthase: TYMS (104274504).
5) dTMP <=> dTDP. ATP + dTMP <=> ADP + dTDP (R02094, EC 2.7.4.9). Catalysed by dTMP kinase: DTYMK (104268022).
6) dTDP <=> dTTP. ATP + dTDP <=> ADP + dTTP (R02093, EC 2.7.4.6). Catalysed by nucleoside-diphosphate kinase: 104267820, 104269092, 104270023, NME7.

C19-Steroid hormone biosynthesis, pregnenolone => testosterone => dihydrotestosterone (module M00976, complete in this genome):
1) Pregnenolone <=> 17alpha-Hydroxypregnenolone. Reaction R03783 (104273742), as in step 1 of module M00110.
2) 17alpha-Hydroxypregnenolone <=> Dehydroepiandrosterone. Reaction R08517 (104273742), as in step 2 of module M00110.
3) Dehydroepiandrosterone <=> Androstenedione. Reaction R01837 (104277939), as in step 3 of module M00110.
4) Androstenedione <=> Testosterone. Testosterone + NAD+ <=> Androstenedione + NADH + H+ (R01836, EC 1.1.1.239). Catalysed by 17beta-estradiol 17-dehydrogenase / 3alpha(17beta)-hydroxysteroid dehydrogenase (NAD+): HSD17B2 (104276875). Alternatively: Testosterone + NADP+ <=> Androstenedione + NADPH + H+ (R01838, EC 1.1.1.64). Catalysed by testosterone 17beta-dehydrogenase (NADP+): HSD17B3 (104270187).
5) Testosterone <=> Dihydrotestosterone. Dihydrotestosterone + NADP+ <=> Testosterone + NADPH + H+ (R02497, EC 1.3.1.22). Catalysed by 3-oxo-5-alpha-steroid 4-dehydrogenase 1: SRD5A1 (104281434); 3-oxo-5-alpha-steroid 4-dehydrogenase 2: SRD5A2 (104278499); 3-oxo-5-alpha-steroid 4-dehydrogenase 3 / polyprenol reductase: SRD5A3 (104267397).

Guanine ribonucleotide biosynthesis, IMP => GDP,GTP (module M00050, complete in this genome):
1) IMP <=> Xanthosine 5'-phosphate. IMP + NAD+ + H2O <=> Xanthosine 5'-phosphate + NADH + H+ (R01130, EC 1.1.1.205). Catalysed by IMP dehydrogenase: 104275792.
2) Xanthosine 5'-phosphate <=> GMP. ATP + Xanthosine 5'-phosphate + Ammonia <=> AMP + Diphosphate + GMP (R01230, EC 6.3.5.2). Catalysed by GMP synthase (glutamine-hydrolysing): GMPS (104279297). Alternatively: ATP + Xanthosine 5'-phosphate + L-Glutamine + H2O <=> AMP + Diphosphate + GMP + L-Glutamate (R01231, EC 6.3.5.2). Catalysed by GMP synthase (glutamine-hydrolysing): GMPS.
3) GMP <=> GDP. ATP + GMP <=> ADP + GDP (R00332, EC 2.7.4.8). Catalysed by guanylate kinase: GUK1 (104275656).
4) GDP <=> GTP. ATP + GDP <=> ADP + GTP (R00330, EC 2.7.4.6). Catalysed by nucleoside-diphosphate kinase: 104267820, 104269092, 104270023, NME7.

Pyrimidine ribonucleotide biosynthesis, UMP => UDP/UTP,CDP/CTP (module M00052, complete in this genome):
1) UMP <=> UDP. ATP + UMP <=> ADP + UDP (R00158, EC 2.7.4.14). Catalysed by UMP-CMP kinase: CMPK1 (104269349); UMP-CMP kinase 2, mitochondrial: CMPK2 (104269442).
2) UDP <=> UTP. ATP + UDP <=> ADP + UTP (R00156, EC 2.7.4.6). Catalysed by nucleoside-diphosphate kinase: 104267820, 104269092, 104270023, NME7.
3) UTP <=> CTP. ATP + UTP + Ammonia <=> ADP + Orthophosphate + CTP (R00571, EC 6.3.4.2). Catalysed by CTP synthase: 104276833, CTPS1 (104280731). Alternatively: ATP + UTP + L-Glutamine + H2O <=> ADP + Orthophosphate + CTP + L-Glutamate (R00573, EC 6.3.4.2). Catalysed by CTP synthase: 104276833, CTPS1.
4) CTP <=> CDP. ATP + CDP <=> ADP + CTP (R00570, EC 2.7.4.6). Catalysed by nucleoside-diphosphate kinase: 104267820, 104269092, 104270023, NME7.

C1-unit interconversion, eukaryotes (module M00141, complete in this genome):
1) Tetrahydrofolate <=> 5,10-Methylenetetrahydrofolate. 5,10-Methylenetetrahydrofolate + Glycine + H2O <=> Tetrahydrofolate + L-Serine (R00945, EC 2.1.2.1). Catalysed by glycine hydroxymethyltransferase: SHMT1 (104280197).
2) 5,10-Methylenetetrahydrofolate <=> 5,10-Methenyltetrahydrofolate. 5,10-Methylenetetrahydrofolate + NADP+ <=> 5,10-Methenyltetrahydrofolate + NADPH (R01220, EC 1.5.1.5). Catalysed by methylenetetrahydrofolate dehydrogenase (NADP+) / methenyltetrahydrofolate cyclohydrolase / formyltetrahydrofolate synthetase: MTHFD1 (104267930). Alternatively: 5,10-Methylenetetrahydrofolate + NAD+ <=> 5,10-Methenyltetrahydrofolate + NADH (R01218, EC 1.5.1.15). Catalysed by methylenetetrahydrofolate dehydrogenase(NAD+) / 5,10-methenyltetrahydrofolate cyclohydrolase: MTHFD2 (104267817), MTHFD2L (104279179).
3) 5,10-Methenyltetrahydrofolate <=> 10-Formyltetrahydrofolate. 5,10-Methenyltetrahydrofolate + H2O <=> 10-Formyltetrahydrofolate + H+ (R01655, EC 3.5.4.9). Catalysed by methylenetetrahydrofolate dehydrogenase (NADP+) / methenyltetrahydrofolate cyclohydrolase / formyltetrahydrofolate synthetase: MTHFD1; methylenetetrahydrofolate dehydrogenase(NAD+) / 5,10-methenyltetrahydrofolate cyclohydrolase: MTHFD2, MTHFD2L.
4) 10-Formyltetrahydrofolate <=> Tetrahydrofolate. Tetrahydrofolate + Formate + ATP <=> ADP + Orthophosphate + 10-Formyltetrahydrofolate (R00943, EC 6.3.4.3). Catalysed by methylenetetrahydrofolate dehydrogenase (NADP+) / methenyltetrahydrofolate cyclohydrolase / formyltetrahydrofolate synthetase: MTHFD1; monofunctional C1-tetrahydrofolate synthase, mitochondrial: 104278284.

Tyrosine degradation, tyrosine => homogentisate (module M00044, complete in this genome):
1) L-Tyrosine <=> 3-(4-Hydroxyphenyl)pyruvate. L-Tyrosine + 2-Oxoglutarate <=> 3-(4-Hydroxyphenyl)pyruvate + L-Glutamate (R00734, EC 2.6.1.1, 2.6.1.5). Catalysed by tyrosine aminotransferase: TAT (104280432); aspartate aminotransferase, cytoplasmic: GOT1 (104279593); aspartate aminotransferase, mitochondrial: GOT2 (104276385).
2) 3-(4-Hydroxyphenyl)pyruvate <=> Homogentisate. 3-(4-Hydroxyphenyl)pyruvate + Oxygen <=> Homogentisate + CO2 (R02521, EC 1.13.11.27). Catalysed by 4-hydroxyphenylpyruvate dioxygenase: HPD (104281141).
3) Homogentisate <=> 4-Maleylacetoacetate. Homogentisate + Oxygen <=> 4-Maleylacetoacetate (R02519, EC 1.13.11.5). Catalysed by homogentisate 1,2-dioxygenase: HGD (104272495).
4) 4-Maleylacetoacetate <=> 4-Fumarylacetoacetate (R03181, EC 5.2.1.2). Catalysed by maleylacetoacetate isomerase: GSTZ1 (104273316).
5) 4-Fumarylacetoacetate <=> Acetoacetate + Fumarate. Acetoacetate + Fumarate <=> 4-Fumarylacetoacetate + H2O (R01364, EC 3.7.1.2). Catalysed by fumarylacetoacetase: FAH (104272047).

Sphingosine biosynthesis (module M00099, complete in this genome):
1) Palmitoyl-CoA <=> 3-Dehydrosphinganine. Palmitoyl-CoA + L-Serine <=> 3-Dehydrosphinganine + CoA + CO2 (R01281, EC 2.3.1.50). Catalysed by serine palmitoyltransferase: SPTLC2 (104274379), SPTLC3 (104275685), SPTLC1 (104279154).
2) 3-Dehydrosphinganine <=> Sphinganine. Sphinganine + NADP+ <=> 3-Dehydrosphinganine + NADPH + H+ (R02978, EC 1.1.1.102). Catalysed by 3-dehydrosphinganine reductase: KDSR (104271286).
3) Sphinganine <=> Dihydroceramide. Acyl-CoA + Sphinganine <=> CoA + Dihydroceramide (R06517, EC 2.3.1.291, 2.3.1.297, 2.3.1.298, 2.3.1.299). Catalysed by sphingoid base N-stearoyltransferase: CERS1 (104273571); sphingoid base N-palmitoyltransferase: CERS5 (104268928), CERS6 (104278558); very-long-chain ceramide synthase: 104278632, 104278881; very-long-chain ceramide synthase / ultra-long-chain ceramide synthase: CERS3 (104269993).
4) Dihydroceramide <=> N-Acylsphingosine. Dihydroceramide + 2 Ferrocytochrome b5 + Oxygen + 2 H+ <=> N-Acylsphingosine + 2 Ferricytochrome b5 + 2 H2O (R06519, EC 1.14.19.17). Catalysed by sphingolipid 4-desaturase/C4-monooxygenase: DEGS1 (104270260), DEGS2 (104273722).
5) N-Acylsphingosine <=> Sphingosine. N-Acylsphingosine + H2O <=> Fatty acid + Sphingosine (R01494, EC 3.5.1.23). Catalysed by alkaline ceramidase: ACER2 (104274040), ACER1 (104274109); acid ceramidase: ASAH1 (104277269); neutral ceramidase: ASAH2 (104279371).

Keratan sulfate degradation (module M00079, complete in this genome):
1) Keratan sulfate <=> (Gal)2 (GlcNAc)2 (S)3. Reaction R07805.
2) (Gal)2 (GlcNAc)2 (S)3 <=> (Gal)2 (GlcNAc)2 (S)2. G01945 + H2O <=> G01977 + Sulfate (R07806, EC 3.1.6.4). Catalysed by N-acetylgalactosamine-6-sulfatase: GALNS (104273135).
3) (Gal)2 (GlcNAc)2 (S)2 <=> (Gal)1 (GlcNAc)2 (S)2. G01977 + H2O <=> G13073 + D-Galactose (R07807, EC 3.2.1.23). Catalysed by beta-galactosidase: GLB1 (104276807).
4) (Gal)1 (GlcNAc)2 (S)2 <=> (Gal)1 (GlcNAc)2 (S)1. G13073 + H2O <=> G13074 + Sulfate (R07808, EC 3.1.6.14). Catalysed by N-acetylglucosamine-6-sulfatase: GNS (104280318).
5) (Gal)1 (GlcNAc)2 (S)1 <=> (Gal)1 (GlcNAc)1 (S)1. G13074 + H2O <=> G01391 + N-Acetyl-D-glucosamine (R07809, EC 3.2.1.52). Catalysed by hexosaminidase: HEXA (104267667), HEXB (104268004).
  Alternative to steps 4-5: (Gal)1 (GlcNAc)2 (S)2 <=> (Gal)1 (GlcNAc)1 (S)1. G13073 + H2O <=> G01391 + N-Acetyl-D-glucosamine 6-sulfate (R07810, EC 3.2.1.52). Catalysed by hexosaminidase: HEXA, HEXB.

Molybdenum cofactor biosynthesis, GTP => molybdenum cofactor (module M00880, complete in this genome):
1) GTP <=> (8S)-3',8-Cyclo-7,8-dihydroguanosine 5'-triphosphate. GTP + S-Adenosyl-L-methionine + Reduced acceptor <=> (8S)-3',8-Cyclo-7,8-dihydroguanosine 5'-triphosphate + 5'-Deoxyadenosine + L-Methionine + Acceptor (R09394, EC 4.1.99.22). Catalysed by GTP 3',8-cyclase / cyclic pyranopterin monophosphate synthase: MOCS1 (104268587).
2) (8S)-3',8-Cyclo-7,8-dihydroguanosine 5'-triphosphate <=> Precursor Z. (8S)-3',8-Cyclo-7,8-dihydroguanosine 5'-triphosphate + H2O <=> Precursor Z + Diphosphate (R11372, EC 4.6.1.17). Catalysed by GTP 3',8-cyclase / cyclic pyranopterin monophosphate synthase: MOCS1.
3) Precursor Z <=> Molybdopterin. Precursor Z + 2 Thiocarboxy-[sulfur-carrier protein] <=> Molybdopterin + 2 Sulfur-carrier protein (R09395, EC 2.8.1.12). Catalysed by molybdopterin synthase catalytic subunit: 104280411.
4) Molybdopterin <=> Adenylated molybdopterin. ATP + Molybdopterin <=> Diphosphate + Adenylated molybdopterin (R09726, EC 2.7.7.75). Catalysed by gephyrin: GPHN (104280966).
5) Adenylated molybdopterin <=> Molybdoenzyme molybdenum cofactor. Adenylated molybdopterin + Molybdate <=> Molybdoenzyme molybdenum cofactor + AMP + H2O (R09735, EC 2.10.1.1). Catalysed by gephyrin: GPHN.
